KBase model GCF_000348805.1: Cofactor and Prosthetic Group Biosynthesis
Organism: Blattabacterium cuenoti BPAA
4 reactions and 1 gene.
The model file names no subsystems; reactions are grouped by the subsystem or pathway that their identifiers have in BiGG, VMH, KEGG or MetaCyc, so a group may be only a fragment of its pathway.

- ATP + L-Tyrosine + L-Cysteine + 1-deoxy-D-xylulose5-phosphate => H2O + CO2 + PPi + AMP + L-Alanine + 2 H+ + 4-Methyl-5--2-phosphoethyl-thiazole + 4-Hydroxy-benzylalcohol in the cytosol. thiazole phosphate synthesis, encoded by BPAA_RS02410.
- S-Adenosyl-L-methionine + 2-Demethylmenaquinone 8 => S-Adenosyl-homocysteine + H+ + Menaquinone 8 in the cytosol. S-adenosylmethione:2-demethylmenaquinone methyltransferase, no gene assigned.
- H2O + NAD + AIR => NADH + 2 Formate + 4 H+ + 4-Amino-5-phosphomethyl-2-methylpyrimidine in the cytosol. 4-amino-2-methyl-5-phosphomethylpyrimidine synthetase, no gene assigned.
- 3 Fumarate + ProtoporphyrinogenIX => 3 Succinate + Protoporphyrin in the cytosol. protoporphyrinogen oxidase (anaerobic) (EC 1.3.3.4), no gene assigned.